One subsystem of Slophii42_110 (maureencarey/paradigm), a genome-scale metabolic model of an organism or community that the file does not name: 4 reactions and 3 genes.
The model file names no subsystems; reactions are grouped by the subsystem or pathway that their identifiers have in BiGG, VMH, KEGG or MetaCyc, so a group may be only a fragment of its pathway.

- ATP + L-Glutamate + Ammonium → ADP + L-Glutamine + H+ + Phosphate in the cytosol. Glutamine synthetase (EC 6.3.1.2), encoded by SLOPH_2622-t26_1-p1.
- UDP-N-acetyl-D-galactosamine → Chitin monomer + H+ + UDP in the cytosol. Chitin synthase, encoded by SLOPH_202-t26_1-p1.
- Chitin monomer + H2O → Acetate + Chitosan + H+ in the cytosol. Chitin deacetylase, encoded by SLOPH_204-t26_1-p1.
- L-Glutamate + H2O + NADP+ ⇌ 2-Oxoglutarate + H+ + NADPH + Ammonium in the cytosol. Glutamate dehydrogenase (NADP) (EC 1.4.1.13, 1.4.1.4, 1.4.1.3), no gene assigned.

Genes: SLOPH_2622-t26_1-p1, SLOPH_202-t26_1-p1, SLOPH_204-t26_1-p1

Subsystem: Glutamate metabolism